One subsystem of Path2Models BMID000000142731, a genome-scale metabolic model of Helicobacter pylori (strain India7): 5 reactions and 10 genes.
The model assigns no subsystems; reactions are grouped by the KEGG pathway of their KEGG reaction, so a group may be only a fragment of its pathway. Arrows are two-way because the pipeline did not curate directions.

- acetoacetate + succinyl-CoA(5-) ⇌ acetoacetyl-CoA(4-) + succinate(2-) in the intracellular. succinyl-CoA:acetoacetate CoA-transferase (EC 2.8.3.5), encoded by HPIN_03185 or HPIN_03190.
- CoA + acetoacetyl-CoA(4-) ⇌ 2 acetyl-CoA(4-) in the intracellular. Acetyl-CoA:acetyl-CoA C-acetyltransferase (EC 2.3.1.16, 2.3.1.9), encoded by HPIN_03195.
- H(+) + CO(2) + reduced ferredoxin + acetyl-CoA(4-) ⇌ CoA + oxidized ferredoxin + pyruvate in the intracellular. pyruvate:ferredoxin 2-oxidoreductase (CoA-acetylating) (EC 1.2.7.-, 1.2.7.1), encoded by HPIN_05475 or HPIN_05480 or HPIN_05485 or HPIN_05490.
- CoA + pyruvate ⇌ acetyl-CoA(4-) + formate in the intracellular. Acetyl-CoA:formate C-acetyltransferase (EC 1.97.1.4, 2.3.1.54), encoded by HPIN_05475 or HPIN_05480 or HPIN_05485 or HPIN_05490.
- succinate(2-) + Ubiquinone ⇌ Ubiquinol + fumarate(2-) in the intracellular. Succinate:ubiquinone oxidoreductase (EC 1.3.5.1), encoded by HPIN_06175 or HPIN_06180 or HPIN_06185.

Subsystem: Butanoate metabolism